Glutathione metabolism in Leuconostoc gelidum JB7
Subsystem of AGORA 1.03 Leuconostoc gelidum JB7, a genome-scale metabolic model of Leuconostoc gelidum JB7. It holds 4 reactions and 4 genes.

1. Alanyl Aminopeptidase (Cys-Gly) (AMPTASECG), EC 3.4.11.1, 3.4.11.2, 3.4.11.23
   L-cysteinylglycine + H2O → L-cysteine + Glycine  (cytosol)
   Genes: g.25724.CDS.794 or g.25724.CDS.526

2. Gamma-Glutamylcysteine Synthetase (GLUCYS), EC 6.3.2.2
   ATP + L-cysteine + L-glutamate(1-) → ADP + gamma-L-Glutamyl-L-cysteine + H+ + phosphate  (cytosol)
   Genes: g.25724.CDS.461

3. Gamma-glutamyltransferase (GGTA)
   L-cysteinylglycine + L-glutamate(1-) → Reduced glutathione + H2O  (cytosol)
   Genes: unknown gene

4. Glutathione Peroxidase (GTHP)
   2 Reduced glutathione + Hydrogen peroxide → Oxidized glutathione + 2 H2O  (cytosol)
   Genes: g.25724.CDS.1701 or g.25724.CDS.1701